One subsystem of blankName (saracardoso/Metabolic_Models), a genome-scale metabolic model of Homo sapiens: 29 reactions and 1 gene.

- [ACP] + propanoyl-CoA => CoA + propanoyl-[ACP] in the cytosol. MAR02227 (EC 2.3.1.85), encoded by FASN. Closed in the default model.
- H+ + malonyl-[ACP] + propanoyl-[ACP] => [ACP] + 3-oxopentanoyl-[ACP] + CO2 in the cytosol. MAR02228 (EC 2.3.1.85), encoded by FASN. Closed in the default model.
- 3-oxopentanoyl-[ACP] + H+ + NADPH => 3-hydroxypentanoyl-[ACP] + NADP+ in the cytosol. MAR02229 (EC 2.3.1.85), encoded by FASN. Closed in the default model.
- 3-hydroxypentanoyl-[ACP] => (2E)-pentenoyl-[ACP] + H2O in the cytosol. MAR02230 (EC 2.3.1.85), encoded by FASN. Closed in the default model.
- (2E)-pentenoyl-[ACP] + H+ + NADPH => NADP+ + pentanoyl-[ACP] in the cytosol. MAR02231 (EC 2.3.1.85), encoded by FASN. Closed in the default model.
- H+ + malonyl-[ACP] + pentanoyl-[ACP] => [ACP] + 3-oxoheptanoyl-[ACP] + CO2 in the cytosol. MAR02232 (EC 2.3.1.85), encoded by FASN. Closed in the default model.
- 3-oxoheptanoyl-[ACP] + H+ + NADPH => 3-hydroxyheptanoyl-[ACP] + NADP+ in the cytosol. MAR02233 (EC 2.3.1.85), encoded by FASN. Closed in the default model.
- 3-hydroxyheptanoyl-[ACP] => (2E)-heptenoyl-[ACP] + H2O in the cytosol. MAR02234 (EC 2.3.1.85), encoded by FASN. Closed in the default model.
- (2E)-heptenoyl-[ACP] + H+ + NADPH => heptanoyl-[ACP] + NADP+ in the cytosol. MAR02235 (EC 2.3.1.85), encoded by FASN. Closed in the default model.
- H+ + heptanoyl-[ACP] + malonyl-[ACP] => [ACP] + 3-oxononanoyl-[ACP] + CO2 in the cytosol. MAR02236 (EC 2.3.1.85), encoded by FASN. Closed in the default model.
- 3-oxononanoyl-[ACP] + H+ + NADPH => 3-hydroxynonanoyl-[ACP] + NADP+ in the cytosol. MAR02237 (EC 2.3.1.85), encoded by FASN. Closed in the default model.
- 3-hydroxynonanoyl-[ACP] => (2E)-nonenoyl-[ACP] + H2O in the cytosol. MAR02238 (EC 2.3.1.85), encoded by FASN. Closed in the default model.
- (2E)-nonenoyl-[ACP] + H+ + NADPH => NADP+ + nonanoyl-[ACP] in the cytosol. MAR02239 (EC 2.3.1.85), encoded by FASN. Closed in the default model.
- H+ + malonyl-[ACP] + nonanoyl-[ACP] => [ACP] + 3-oxoundecanoyl-[ACP] + CO2 in the cytosol. MAR02240 (EC 2.3.1.85), encoded by FASN. Closed in the default model.
- 3-oxoundecanoyl-[ACP] + H+ + NADPH => 3-hydroxyundecanoyl-[ACP] + NADP+ in the cytosol. MAR02241 (EC 2.3.1.85), encoded by FASN. Closed in the default model.
- 3-hydroxyundecanoyl-[ACP] => (2E)-undecenoyl-[ACP] + H2O in the cytosol. MAR02242 (EC 2.3.1.85), encoded by FASN. Closed in the default model.
- (2E)-undecenoyl-[ACP] + H+ + NADPH => NADP+ + undecanoyl-[ACP] in the cytosol. MAR02243 (EC 2.3.1.85), encoded by FASN. Closed in the default model.
- H+ + malonyl-[ACP] + undecanoyl-[ACP] => [ACP] + 3-oxotridecanoyl-[ACP] + CO2 in the cytosol. MAR02244 (EC 2.3.1.85), encoded by FASN. Closed in the default model.
- 3-oxotridecanoyl-[ACP] + H+ + NADPH => 3-hydroxytridecanoyl-[ACP] + NADP+ in the cytosol. MAR02245 (EC 2.3.1.85), encoded by FASN. Closed in the default model.
- 3-hydroxytridecanoyl-[ACP] => (2E)-tridecenoyl-[ACP] + H2O in the cytosol. MAR02246 (EC 2.3.1.85), encoded by FASN. Closed in the default model.
- (2E)-tridecenoyl-[ACP] + H+ + NADPH => NADP+ + tridecanoyl-[ACP] in the cytosol. MAR02247 (EC 2.3.1.85), encoded by FASN. Closed in the default model.
- H+ + malonyl-[ACP] + tridecanoyl-[ACP] => [ACP] + 3-oxopentadecanoyl-[ACP] + CO2 in the cytosol. MAR02249 (EC 2.3.1.85), encoded by FASN. Closed in the default model.
- 3-oxopentadecanoyl-[ACP] + H+ + NADPH => 3-hydroxypentadecanoyl-[ACP] + NADP+ in the cytosol. MAR02250 (EC 2.3.1.85), encoded by FASN. Closed in the default model.
- 3-hydroxypentadecanoyl-[ACP] => (2E)-pentadecenoyl-[ACP] + H2O in the cytosol. MAR02251 (EC 2.3.1.85), encoded by FASN. Closed in the default model.
- (2E)-pentadecenoyl-[ACP] + H+ + NADPH => NADP+ + pentadecanoyl-[ACP] in the cytosol. MAR02252 (EC 2.3.1.85), encoded by FASN. Closed in the default model.
- H+ + malonyl-[ACP] + pentadecanoyl-[ACP] => [ACP] + 3-oxoheptadecanoyl-[ACP] + CO2 in the cytosol. MAR02254 (EC 2.3.1.85), encoded by FASN. Closed in the default model.
- 3-oxoheptadecanoyl-[ACP] + H+ + NADPH => 3-hydroxyheptadecanoyl-[ACP] + NADP+ in the cytosol. MAR02255 (EC 2.3.1.85), encoded by FASN. Closed in the default model.
- 3-hydroxyheptadecanoyl-[ACP] => (2E)-heptadecenoyl-[ACP] + H2O in the cytosol. MAR02256 (EC 2.3.1.85), encoded by FASN. Closed in the default model.
- (2E)-heptadecenoyl-[ACP] + H+ + NADPH => heptadecanoyl-[ACP] + NADP+ in the cytosol. MAR02257 (EC 2.3.1.85), encoded by FASN. Closed in the default model.

Subsystem: Fatty acid biosynthesis (odd-chain)